SRR9220595.asm1 (Gibbons-Lab/2021_microbiome_course_data): Murein Biosynthesis
Organism: an organism or community that the file does not name
15 reactions and 19 genes.
The model file names no subsystems; reactions are grouped by the subsystem or pathway that their identifiers have in BiGG, VMH, KEGG or MetaCyc, so a group may be only a fragment of its pathway.

1. Murein polymerizing transglycosylase (MPTG)
   2 Undecaprenyl-diphospho-N-acetylmuramoyl-(N-acetylglucosamine)-L-ala-D-glu-meso-2,6-diaminopimeloyl-D-ala-D-ala [cytosol] => 2 H+ [cytosol] + Two linked disacharide pentapeptide murein units (uncrosslinked, middle of chain) [periplasm] + 2 Undecaprenyl diphosphate [cytosol]
   Genes: k141_200_58 or k141_352_165 or k141_461_126 or k141_461_189 or (k141_200_58 and k141_345_39) or (k141_345_39 and k141_352_165) or (k141_345_39 and k141_461_189) or (k141_200_58 and k141_345_39 and k141_461_131) or (k141_342_68 and k141_345_39 and k141_461_131) or (k141_345_39 and k141_352_165 and k141_461_131) or (k141_345_39 and k141_461_131 and k141_461_189)

2. Murein crosslinking transpeptidase 1A:(A2pm->D-ala) (periplasm) (MCTP1App)
   Two linked disacharide pentapeptide murein units (uncrosslinked, middle of chain) => D-Alanine + Two disacharide linked murein units, pentapeptide crosslinked tetrapeptide (A2pm->D-ala) (middle of chain)  (periplasm)
   Genes: k141_200_58 or k141_253_55 or k141_461_126 or k141_461_189 or (k141_200_58 and k141_253_55 and k141_461_126) or (k141_253_55 and k141_461_126 and k141_461_189)

3. Murein D,D-carboxypeptidase (murein5px4p) (periplasm) (MDDCP1pp), EC 3.4.16.4
   H2O + Two disacharide linked murein units, pentapeptide crosslinked tetrapeptide (A2pm->D-ala) (middle of chain) => D-Alanine + Two disacharide linked murein units, tetrapeptide corsslinked tetrapeptide (A2pm->D-ala) (middle of chain)  (periplasm)
   Genes: k141_161_3 or k141_220_60 or k141_253_52 or k141_342_42 or k141_352_27 or k141_40_18

4. Murein L,D-carboxypeptidase (murein5px4p) (periplasm) (MLDCP1App), EC 3.4.17.13
   H2O + Two disacharide linked murein units, pentapeptide crosslinked tetrapeptide (A2pm->D-ala) (middle of chain) => D-Alanyl-D-alanine + Two disacharide linked murein units, tripeptide crosslinked tetrapeptide (A2pm->D-ala) (middle of chain)  (periplasm)
   Genes: k141_220_80 or k141_345_82 or k141_428_4 or k141_467_98 or k141_745_198

5. Murein crosslinking transpeptidase 1B:(A2pm->A2pm) (periplasm) (MCTP1Bpp)
   Two linked disacharide pentapeptide murein units (uncrosslinked, middle of chain) => D-Alanyl-D-alanine + Two disacharide linked murein units, pentapeptide corsslinked tripeptide (A2pm->A2pm) (middle of chain)  (periplasm)
   Genes: k141_200_58 or k141_253_55 or k141_461_189 or k141_467_98 or k141_745_198

6. Murein L,D-carboxypeptidase (murein5px3p) (periplasm) (MLDCP3App), EC 3.4.17.13
   H2O + Two disacharide linked murein units, pentapeptide corsslinked tripeptide (A2pm->A2pm) (middle of chain) => D-Alanyl-D-alanine + Two disacharide linked murein units, tripeptide crosslinked tripeptide (A2pm->A2pm) (middle of chain)  (periplasm)
   Genes: k141_220_80 or k141_345_82 or k141_428_4 or k141_467_98 or k141_745_198

7. Murein D,D-carboxypeptidase (murein5p5p) (periplasm) (MDDCP3pp), EC 3.4.16.4
   H2O + Two linked disacharide pentapeptide murein units (uncrosslinked, middle of chain) => D-Alanine + Two linked disacharide pentapeptide and tetrapeptide murein units (uncrosslinked, middle of chain)  (periplasm)
   Genes: k141_161_3 or k141_220_60 or k141_253_52 or k141_342_42 or k141_352_27 or k141_40_18

8. Murein D,D-carboxypeptidase (murein5p4p) (periplasm) (MDDCP4pp), EC 3.4.16.4
   H2O + Two linked disacharide pentapeptide and tetrapeptide murein units (uncrosslinked, middle of chain) => D-Alanine + Two linked disacharide tetrapeptide murein units (uncrosslinked, middle of chain)  (periplasm)
   Genes: k141_161_3 or k141_220_60 or k141_253_52 or k141_342_42 or k141_352_27 or k141_40_18

9. Murein L,D-carboxypeptidase (murein4p4p) (periplasm) (MLDCP1Bpp), EC 3.4.17.13
   H2O + Two linked disacharide tetrapeptide murein units (uncrosslinked, middle of chain) => D-Alanine + Two linked disacharide tetrapeptide and tripeptide murein units (uncrosslinked, middle of chain)  (periplasm)
   Genes: k141_220_80 or k141_345_82 or k141_428_4 or k141_467_98 or k141_745_198

10. Murein L,D-carboxypeptidase (murein4p3p) (periplasm) (MLDCP2Bpp), EC 3.4.17.13
   H2O + Two linked disacharide tetrapeptide and tripeptide murein units (uncrosslinked, middle of chain) => D-Alanine + Two linked disacharide tripeptide murein units (uncrosslinked, middle of chain)  (periplasm)
   Genes: k141_220_80 or k141_345_82 or k141_428_4 or k141_467_98 or k141_745_198

11. Murein L,D-carboxypeptidase (murein5p5p) (periplasm) (MLDCP2App), EC 3.4.17.13
   H2O + Two linked disacharide pentapeptide murein units (uncrosslinked, middle of chain) => D-Alanyl-D-alanine + Two linked disacharide pentapeptide and tripeptide murein units (uncrosslinked, middle of chain)  (periplasm)
   Genes: k141_220_80 or k141_345_82 or k141_428_4 or k141_467_98 or k141_745_198

12. Murein D,D-carboxypeptidase (murein5p3p) (periplasm) (MDDCP5pp), EC 3.4.16.4
   H2O + Two linked disacharide pentapeptide and tripeptide murein units (uncrosslinked, middle of chain) => D-Alanine + Two linked disacharide tetrapeptide and tripeptide murein units (uncrosslinked, middle of chain)  (periplasm)
   Genes: k141_161_3 or k141_220_60 or k141_253_52 or k141_342_42 or k141_352_27 or k141_40_18

13. Murein polymerizing transglycosylase 2 (three linked units) (MPTG2)
   Two linked disacharide pentapeptide murein units (uncrosslinked, middle of chain) [periplasm] + Undecaprenyl-diphospho-N-acetylmuramoyl-(N-acetylglucosamine)-L-ala-D-glu-meso-2,6-diaminopimeloyl-D-ala-D-ala [cytosol] => H+ [cytosol] + Three linked disacharide pentapeptide murein units (uncrosslinked, middle of chain) [periplasm] + Undecaprenyl diphosphate [cytosol]
   Genes: k141_200_58 or k141_352_165 or k141_461_189 or (k141_200_58 and k141_345_39) or (k141_345_39 and k141_352_165) or (k141_345_39 and k141_461_189) or (k141_200_58 and k141_345_39 and k141_461_131) or (k141_342_68 and k141_345_39 and k141_461_131) or (k141_345_39 and k141_352_165 and k141_461_131) or (k141_345_39 and k141_461_131 and k141_461_189)

14. Murein crosslinking transpeptidase 1A:(A2pm->D-ala) (periplasm) (MCTP2App)
   Three linked disacharide pentapeptide murein units (uncrosslinked, middle of chain) => 2 D-Alanine + Three disacharide linked murein units (pentapeptide crosslinked tetrapeptide (A2pm->D-ala) tetrapeptide corsslinked tetrapeptide (A2pm->D-ala)) (middle of chain)  (periplasm)
   Genes: k141_200_58 or k141_253_55 or k141_461_126 or k141_461_189 or (k141_200_58 and k141_253_55 and k141_461_126) or (k141_253_55 and k141_461_126 and k141_461_189)

15. Murein D,D-carboxypeptidase (murein5px4px4p) (periplasm) (MDDCP2pp), EC 3.4.16.4
   H2O + Three disacharide linked murein units (pentapeptide crosslinked tetrapeptide (A2pm->D-ala) tetrapeptide corsslinked tetrapeptide (A2pm->D-ala)) (middle of chain) => D-Alanine + Three disacharide linked murein units (tetrapeptide crosslinked tetrapeptide (A2pm->D-ala) & tetrapeptide corsslinked tetrapeptide (A2pm->D-ala)) (middle of chain)  (periplasm)
   Genes: k141_161_3 or k141_220_60 or k141_253_52 or k141_342_42 or k141_352_27 or k141_40_18